One subsystem of AGORA2 Acinetobacter baumannii AB210, a genome-scale metabolic model of Acinetobacter baumannii AB210, version 2.01: 3 reactions and 9 genes.

1. Superoxide Dismutase, EC 1.15.1.1
   2 H+ + 2 superoxide -> Hydrogen peroxide + O2  (cytosol)
   Genes: AB210_RS22020 or AB210_RS12875

2. hydrogen peroxide reductase (thioredoxin), EC 1.11.1.7
   Hydrogen peroxide + Reduced thioredoxin -> 2 H2O + Oxidized thioredoxin  (cytosol)
   Genes: AB210_RS12185 or AB210_RS23640

3. Hydrogen-Peroxide:Hydrogen-Peroxide Oxidoreductase Ec:1.11.1.6
   2 Hydrogen peroxide -> 2 H2O + O2  (cytosol)
   Genes: AB210_RS20925 or AB210_RS15705 or AB210_RS13205 or AB210_RS19710 or AB210_RS09970

Genes: AB210_RS22020, AB210_RS12875, AB210_RS12185, AB210_RS23640, AB210_RS20925, AB210_RS15705, AB210_RS13205, AB210_RS19710, AB210_RS09970

Subsystem: ROS detoxification